One subsystem of ecModel_batch (SysBioChalmers/workshops), a genome-scale metabolic model of Saccharomyces cerevisiae S288C: 53 reactions and 13 genes.

- UDP-D-glucose => pmet_r_0005 in the cytoplasm. 1,3-beta-glucan synthase (arm), encoded by GSC2 or FKS3 or (FKS1 and ELO2).
- pmet_r_0005 [cytoplasm] + 2.0833e-05 prot_P40989 [cytoplasm] => (1->3)-beta-D-glucan [cell envelope] + H+ [cytoplasm] + UDP [cytoplasm]. 1,3-beta-glucan synthase (No1), encoded by GSC2.
- pmet_r_0005 [cytoplasm] + 2.0833e-05 prot_Q04952 [cytoplasm] => (1->3)-beta-D-glucan [cell envelope] + H+ [cytoplasm] + UDP [cytoplasm]. 1,3-beta-glucan synthase (No2), encoded by FKS3.
- pmet_r_0005 [cytoplasm] + 2.0833e-05 prot_P25358 [cytoplasm] + 2.0833e-05 prot_P38631 [cytoplasm] => (1->3)-beta-D-glucan [cell envelope] + H+ [cytoplasm] + UDP [cytoplasm]. 1,3-beta-glucan synthase (No3), encoded by FKS1 and ELO2.
- 2 hydrogen peroxide + 3.268e-10 prot_P06115 => 2 H2O + oxygen in the cytoplasm. catalase (No1), encoded by CTT1.
- 2 hydrogen peroxide [peroxisome] + 3.268e-10 prot_P15202 [cytoplasm] => 2 H2O [peroxisome] + oxygen [peroxisome]. catalase (No1), encoded by CTA1.
- dihydroxyacetone phosphate + H+ + NADH => pmet_r_0491 in the cytoplasm. glycerol-3-phosphate dehydrogenase (NAD) (arm), encoded by GPD1 or GPD2.
- pmet_r_0491 + 2.4582e-06 prot_Q00055 => glycerol 3-phosphate + NAD in the cytoplasm. glycerol-3-phosphate dehydrogenase (NAD) (No1), encoded by GPD1.
- pmet_r_0491 + 2.4582e-06 prot_P41911 => glycerol 3-phosphate + NAD in the cytoplasm. glycerol-3-phosphate dehydrogenase (NAD) (No2), encoded by GPD2.
- dihydroxyacetone phosphate [mitochondrion] + H+ [mitochondrion] + NADH [mitochondrion] + 2.4582e-06 prot_P41911 [cytoplasm] => glycerol 3-phosphate [mitochondrion] + NAD [mitochondrion]. glycerol-3-phosphate dehydrogenase (NAD) (No1), encoded by GPD2.
- H+ + methylglyoxal + NADPH => pmet_r_0688 in the cytoplasm. L-lactaldehyde:NADP+ 1-oxidoreductase (arm), encoded by GRE3 or GRE2.
- 1.0443e-06 prot_P38715 + pmet_r_0688 => (S)-lactaldehyde + NADP(+) in the cytoplasm. L-lactaldehyde:NADP+ 1-oxidoreductase (No1), encoded by GRE3.
- pmet_r_0688 + 7.5689e-05 prot_Q12068 => (S)-lactaldehyde + NADP(+) in the cytoplasm. L-lactaldehyde:NADP+ 1-oxidoreductase (No2), encoded by GRE2.
- ATP + 1-phosphatidyl-1D-myo-inositol (1-16:0, 2-16:1) => pmet_r_2820 in the cell envelope. phosphatidylinositol 4-kinase (1-16:0, 2-16:1), cell envelope (arm), encoded by LSB6 or STT4.
- pmet_r_2820 [cell envelope] + 0.00010028 prot_P42951 [cytoplasm] => H+ [cell envelope] + ADP [cell envelope] + 1-phosphatidyl-1D-myo-inositol 4-phosphate (1-16:0, 2-16:1) [cell envelope]. phosphatidylinositol 4-kinase (1-16:0, 2-16:1), cell envelope (No1), encoded by LSB6.
- ATP [cell envelope] + 1-phosphatidyl-1D-myo-inositol 4-phosphate (1-16:0, 2-16:1) [cell envelope] + 0.00015525 prot_P38994 [cytoplasm] => H+ [cell envelope] + ADP [cell envelope] + 1-phosphatidyl-1D-myo-inositol 4,5-bisphosphate (1-16:0, 2-16:1) [cell envelope]. PI 4-P 5-kinase (1-16:0, 2-16:1), cell envelope (No1), encoded by MSS4.
- pmet_r_2820 [cell envelope] + 0.00010028 prot_P37297 [cytoplasm] => H+ [cell envelope] + ADP [cell envelope] + 1-phosphatidyl-1D-myo-inositol 4-phosphate (1-16:0, 2-16:1) [cell envelope]. phosphatidylinositol 4-kinase (1-16:0, 2-16:1), cell envelope (No2), encoded by STT4.
- ATP + 1-phosphatidyl-1D-myo-inositol (1-16:1, 2-16:1) => pmet_r_2821 in the cell envelope. phosphatidylinositol 4-kinase (1-16:1, 2-16:1), cell envelope (arm), encoded by LSB6 or STT4.
- 0.00010028 prot_P42951 [cytoplasm] + pmet_r_2821 [cell envelope] => H+ [cell envelope] + ADP [cell envelope] + 1-phosphatidyl-1D-myo-inositol 4-phosphate (1-16:1, 2-16:1) [cell envelope]. phosphatidylinositol 4-kinase (1-16:1, 2-16:1), cell envelope (No1), encoded by LSB6.
- ATP [cell envelope] + 1-phosphatidyl-1D-myo-inositol 4-phosphate (1-16:1, 2-16:1) [cell envelope] + 0.00015525 prot_P38994 [cytoplasm] => H+ [cell envelope] + ADP [cell envelope] + 1-phosphatidyl-1D-myo-inositol 4,5-bisphosphate (1-16:1, 2-16:1) [cell envelope]. PI 4-P 5-kinase (1-16:1, 2-16:1), cell envelope (No1), encoded by MSS4.
- 0.00010028 prot_P37297 [cytoplasm] + pmet_r_2821 [cell envelope] => H+ [cell envelope] + ADP [cell envelope] + 1-phosphatidyl-1D-myo-inositol 4-phosphate (1-16:1, 2-16:1) [cell envelope]. phosphatidylinositol 4-kinase (1-16:1, 2-16:1), cell envelope (No2), encoded by STT4.
- ATP + 1-phosphatidyl-1D-myo-inositol (1-18:0, 2-16:1) => pmet_r_2822 in the cell envelope. phosphatidylinositol 4-kinase (1-18:0, 2-16:1), cell envelope (arm), encoded by LSB6 or STT4.
- 0.00010028 prot_P42951 [cytoplasm] + pmet_r_2822 [cell envelope] => H+ [cell envelope] + ADP [cell envelope] + 1-phosphatidyl-1D-myo-inositol 4-phosphate (1-18:0, 2-16:1) [cell envelope]. phosphatidylinositol 4-kinase (1-18:0, 2-16:1), cell envelope (No1), encoded by LSB6.
- ATP [cell envelope] + 1-phosphatidyl-1D-myo-inositol 4-phosphate (1-18:0, 2-16:1) [cell envelope] + 0.00015525 prot_P38994 [cytoplasm] => H+ [cell envelope] + ADP [cell envelope] + 1-phosphatidyl-1D-myo-inositol 4,5-bisphosphate (1-18:0, 2-16:1) [cell envelope]. PI 4-P 5-kinase (1-18:0, 2-16:1), cell envelope (No1), encoded by MSS4.
- 0.00010028 prot_P37297 [cytoplasm] + pmet_r_2822 [cell envelope] => H+ [cell envelope] + ADP [cell envelope] + 1-phosphatidyl-1D-myo-inositol 4-phosphate (1-18:0, 2-16:1) [cell envelope]. phosphatidylinositol 4-kinase (1-18:0, 2-16:1), cell envelope (No2), encoded by STT4.
- ATP + 1-phosphatidyl-1D-myo-inositol (1-18:1, 2-16:1) => pmet_r_2823 in the cell envelope. phosphatidylinositol 4-kinase (1-18:1, 2-16:1), cell envelope (arm), encoded by LSB6 or STT4.
- 0.00010028 prot_P42951 [cytoplasm] + pmet_r_2823 [cell envelope] => H+ [cell envelope] + ADP [cell envelope] + 1-phosphatidyl-1D-myo-inositol 4-phosphate (1-18:1, 2-16:1) [cell envelope]. phosphatidylinositol 4-kinase (1-18:1, 2-16:1), cell envelope (No1), encoded by LSB6.
- ATP [cell envelope] + 1-phosphatidyl-1D-myo-inositol 4-phosphate (1-18:1, 2-16:1) [cell envelope] + 0.00015525 prot_P38994 [cytoplasm] => H+ [cell envelope] + ADP [cell envelope] + 1-phosphatidyl-1D-myo-inositol 4,5-bisphosphate (1-18:1, 2-16:1) [cell envelope]. PI 4-P 5-kinase (1-18:1, 2-16:1), cell envelope (No1), encoded by MSS4.
- 0.00010028 prot_P37297 [cytoplasm] + pmet_r_2823 [cell envelope] => H+ [cell envelope] + ADP [cell envelope] + 1-phosphatidyl-1D-myo-inositol 4-phosphate (1-18:1, 2-16:1) [cell envelope]. phosphatidylinositol 4-kinase (1-18:1, 2-16:1), cell envelope (No2), encoded by STT4.
- ATP + 1-phosphatidyl-1D-myo-inositol (1-16:0, 2-18:1) => pmet_r_2824 in the cell envelope. phosphatidylinositol 4-kinase (1-16:0, 2-18:1), cell envelope (arm), encoded by LSB6 or STT4.
- 0.00010028 prot_P42951 [cytoplasm] + pmet_r_2824 [cell envelope] => H+ [cell envelope] + ADP [cell envelope] + 1-phosphatidyl-1D-myo-inositol 4-phosphate (1-16:0, 2-18:1) [cell envelope]. phosphatidylinositol 4-kinase (1-16:0, 2-18:1), cell envelope (No1), encoded by LSB6.
- ATP [cell envelope] + 1-phosphatidyl-1D-myo-inositol 4-phosphate (1-16:0, 2-18:1) [cell envelope] + 0.00015525 prot_P38994 [cytoplasm] => H+ [cell envelope] + ADP [cell envelope] + 1-phosphatidyl-1D-myo-inositol 4,5-bisphosphate (1-16:0, 2-18:1) [cell envelope]. PI 4-P 5-kinase (1-16:0, 2-18:1), cell envelope (No1), encoded by MSS4.
- 0.00010028 prot_P37297 [cytoplasm] + pmet_r_2824 [cell envelope] => H+ [cell envelope] + ADP [cell envelope] + 1-phosphatidyl-1D-myo-inositol 4-phosphate (1-16:0, 2-18:1) [cell envelope]. phosphatidylinositol 4-kinase (1-16:0, 2-18:1), cell envelope (No2), encoded by STT4.
- ATP + 1-phosphatidyl-1D-myo-inositol (1-16:1, 2-18:1) => pmet_r_2825 in the cell envelope. phosphatidylinositol 4-kinase (1-16:1, 2-18:1), cell envelope (arm), encoded by LSB6 or STT4.
- 0.00010028 prot_P42951 [cytoplasm] + pmet_r_2825 [cell envelope] => H+ [cell envelope] + ADP [cell envelope] + 1-phosphatidyl-1D-myo-inositol 4-phosphate (1-16:1, 2-18:1) [cell envelope]. phosphatidylinositol 4-kinase (1-16:1, 2-18:1), cell envelope (No1), encoded by LSB6.
- ATP [cell envelope] + 1-phosphatidyl-1D-myo-inositol 4-phosphate (1-16:1, 2-18:1) [cell envelope] + 0.00015525 prot_P38994 [cytoplasm] => H+ [cell envelope] + ADP [cell envelope] + 1-phosphatidyl-1D-myo-inositol 4,5-bisphosphate (1-16:1, 2-18:1) [cell envelope]. PI 4-P 5-kinase (1-16:1, 2-18:1), cell envelope (No1), encoded by MSS4.
- 0.00010028 prot_P37297 [cytoplasm] + pmet_r_2825 [cell envelope] => H+ [cell envelope] + ADP [cell envelope] + 1-phosphatidyl-1D-myo-inositol 4-phosphate (1-16:1, 2-18:1) [cell envelope]. phosphatidylinositol 4-kinase (1-16:1, 2-18:1), cell envelope (No2), encoded by STT4.
- ATP + 1-phosphatidyl-1D-myo-inositol (1-18:0, 2-18:1) => pmet_r_2826 in the cell envelope. phosphatidylinositol 4-kinase (1-18:0, 2-18:1), cell envelope (arm), encoded by LSB6 or STT4.
- 0.00010028 prot_P42951 [cytoplasm] + pmet_r_2826 [cell envelope] => H+ [cell envelope] + ADP [cell envelope] + 1-phosphatidyl-1D-myo-inositol 4-phosphate (1-18:0, 2-18:1) [cell envelope]. phosphatidylinositol 4-kinase (1-18:0, 2-18:1), cell envelope (No1), encoded by LSB6.
- ATP [cell envelope] + 1-phosphatidyl-1D-myo-inositol 4-phosphate (1-18:0, 2-18:1) [cell envelope] + 0.00015525 prot_P38994 [cytoplasm] => H+ [cell envelope] + ADP [cell envelope] + 1-phosphatidyl-1D-myo-inositol 4,5-bisphosphate (1-18:0, 2-18:1) [cell envelope]. PI 4-P 5-kinase (1-18:0, 2-18:1), cell envelope (No1), encoded by MSS4.
- 0.00010028 prot_P37297 [cytoplasm] + pmet_r_2826 [cell envelope] => H+ [cell envelope] + ADP [cell envelope] + 1-phosphatidyl-1D-myo-inositol 4-phosphate (1-18:0, 2-18:1) [cell envelope]. phosphatidylinositol 4-kinase (1-18:0, 2-18:1), cell envelope (No2), encoded by STT4.
- ATP + 1-phosphatidyl-1D-myo-inositol (1-18:1, 2-18:1) => pmet_r_2827 in the cell envelope. phosphatidylinositol 4-kinase (1-18:1, 2-18:1), cell envelope (arm), encoded by LSB6 or STT4.
- 0.00010028 prot_P42951 [cytoplasm] + pmet_r_2827 [cell envelope] => H+ [cell envelope] + ADP [cell envelope] + 1-phosphatidyl-1D-myo-inositol 4-phosphate (1-18:1, 2-18:1) [cell envelope]. phosphatidylinositol 4-kinase (1-18:1, 2-18:1), cell envelope (No1), encoded by LSB6.
- ATP [cell envelope] + 1-phosphatidyl-1D-myo-inositol 4-phosphate (1-18:1, 2-18:1) [cell envelope] + 0.00015525 prot_P38994 [cytoplasm] => H+ [cell envelope] + ADP [cell envelope] + 1-phosphatidyl-1D-myo-inositol 4,5-bisphosphate (1-18:1, 2-18:1) [cell envelope]. PI 4-P 5-kinase (1-18:1, 2-18:1), cell envelope (No1), encoded by MSS4.
- 0.00010028 prot_P37297 [cytoplasm] + pmet_r_2827 [cell envelope] => H+ [cell envelope] + ADP [cell envelope] + 1-phosphatidyl-1D-myo-inositol 4-phosphate (1-18:1, 2-18:1) [cell envelope]. phosphatidylinositol 4-kinase (1-18:1, 2-18:1), cell envelope (No2), encoded by STT4.
- ATP [nucleus] + 1-phosphatidyl-1D-myo-inositol 4-phosphate (1-16:0, 2-16:1) [nucleus] + 0.00015525 prot_P38994 [cytoplasm] => ADP [nucleus] + H+ [nucleus] + 1-phosphatidyl-1D-myo-inositol 4,5-bisphosphate (1-16:0, 2-16:1) [nucleus]. PI 4-P 5-kinase (1-16:0, 2-16:1), nucleus (No1), encoded by MSS4.
- ATP [nucleus] + 1-phosphatidyl-1D-myo-inositol 4-phosphate (1-16:1, 2-16:1) [nucleus] + 0.00015525 prot_P38994 [cytoplasm] => ADP [nucleus] + H+ [nucleus] + 1-phosphatidyl-1D-myo-inositol 4,5-bisphosphate (1-16:1, 2-16:1) [nucleus]. PI 4-P 5-kinase (1-16:1, 2-16:1), nucleus (No1), encoded by MSS4.
- ATP [nucleus] + 1-phosphatidyl-1D-myo-inositol 4-phosphate (1-18:0, 2-16:1) [nucleus] + 0.00015525 prot_P38994 [cytoplasm] => ADP [nucleus] + H+ [nucleus] + 1-phosphatidyl-1D-myo-inositol 4,5-bisphosphate (1-18:0, 2-16:1) [nucleus]. PI 4-P 5-kinase (1-18:0, 2-16:1), nucleus (No1), encoded by MSS4.
- ATP [nucleus] + 1-phosphatidyl-1D-myo-inositol 4-phosphate (1-18:1, 2-16:1) [nucleus] + 0.00015525 prot_P38994 [cytoplasm] => ADP [nucleus] + H+ [nucleus] + 1-phosphatidyl-1D-myo-inositol 4,5-bisphosphate (1-18:1, 2-16:1) [nucleus]. PI 4-P 5-kinase (1-18:1, 2-16:1), nucleus (No1), encoded by MSS4.
- ATP [nucleus] + 1-phosphatidyl-1D-myo-inositol 4-phosphate (1-16:0, 2-18:1) [nucleus] + 0.00015525 prot_P38994 [cytoplasm] => ADP [nucleus] + H+ [nucleus] + 1-phosphatidyl-1D-myo-inositol 4,5-bisphosphate (1-16:0, 2-18:1) [nucleus]. PI 4-P 5-kinase (1-16:0, 2-18:1), nucleus (No1), encoded by MSS4.
- ATP [nucleus] + 1-phosphatidyl-1D-myo-inositol 4-phosphate (1-16:1, 2-18:1) [nucleus] + 0.00015525 prot_P38994 [cytoplasm] => ADP [nucleus] + H+ [nucleus] + 1-phosphatidyl-1D-myo-inositol 4,5-bisphosphate (1-16:1, 2-18:1) [nucleus]. PI 4-P 5-kinase (1-16:1, 2-18:1), nucleus (No1), encoded by MSS4.
- ATP [nucleus] + 1-phosphatidyl-1D-myo-inositol 4-phosphate (1-18:0, 2-18:1) [nucleus] + 0.00015525 prot_P38994 [cytoplasm] => ADP [nucleus] + H+ [nucleus] + 1-phosphatidyl-1D-myo-inositol 4,5-bisphosphate (1-18:0, 2-18:1) [nucleus]. PI 4-P 5-kinase (1-18:0, 2-18:1), nucleus (No1), encoded by MSS4.
- ATP [nucleus] + 1-phosphatidyl-1D-myo-inositol 4-phosphate (1-18:1, 2-18:1) [nucleus] + 0.00015525 prot_P38994 [cytoplasm] => ADP [nucleus] + H+ [nucleus] + 1-phosphatidyl-1D-myo-inositol 4,5-bisphosphate (1-18:1, 2-18:1) [nucleus]. PI 4-P 5-kinase (1-18:1, 2-18:1), nucleus (No1), encoded by MSS4.

Genes: GSC2, FKS3, FKS1, ELO2, CTT1, CTA1, GPD1, GPD2, GRE3, GRE2, LSB6, STT4, MSS4

Subsystem: MAPK signaling pathway - yeast